One subsystem of Path2Models BMID000000140571, a genome-scale metabolic model of Runella slithyformis (strain ATCC 29530 / DSM 19594 / LMG 11500 / NCIMB 11436 / LSU 4): 5 reactions and 10 genes.
The model assigns no subsystems; reactions are grouped by the KEGG pathway of their KEGG reaction, so a group may be only a fragment of its pathway. Arrows are two-way because the pipeline did not curate directions.

reaction | equation | compartment | EC | gene rule | PMID
Homogentisate:oxygen 1,2-oxidoreductase (decyclizing) | H(+) + 4-maleylacetoacetate ⇌ homogentisate + dioxygen | intracellular | 1.13.11.5 | Runsl_2931 or MetaCyc_GHKZ_2953_MONOMER | -
R05404 | H(+) + 2-Hydroxy-6-oxoocta-2,4,7-trienoate ⇌ dioxygen + 3-Vinylcatechol | intracellular | 1.13.11.2 | Runsl_1548 | -
4-fumarylacetoacetate fumarylhydrolase | H2O + 4-fumarylacetoacetate(2-) ⇌ H(+) + acetoacetate + fumarate(2-) | intracellular | 3.7.1.2 | Runsl_2932 or MetaCyc_GHKZ_6007_MONOMER or MetaCyc_GHKZ_6013_MONOMER or MetaCyc_GHKZ_482_MONOMER or MetaCyc_GHKZ_2954_MONOMER | -
phenylacetonitrile aminohydrolase | 2 H2O + phenylacetonitrile ⇌ NH4(+) + phenylacetate | intracellular | 3.5.5.1 | Runsl_5495 | -
R05551 | H2O + acrylamide ⇌ acrylate + NH4(+) | intracellular | 3.5.1.4, 3.5.1.49 | MetaCyc_GHKZ_368_MONOMER | -

Genes: Runsl_2931, MetaCyc_GHKZ_2953_MONOMER, Runsl_2932, MetaCyc_GHKZ_6007_MONOMER, MetaCyc_GHKZ_6013_MONOMER, MetaCyc_GHKZ_482_MONOMER, MetaCyc_GHKZ_2954_MONOMER, Runsl_5495, Runsl_1548, MetaCyc_GHKZ_368_MONOMER

Subsystem: Styrene degradation